One subsystem of Mergem of Model Exported from COBRA Toolbox translated to bigg (mergem v1.1.0) (felipeg210303/GEMcompare), a genome-scale metabolic model of an organism or community that the file does not name: 22 reactions.
The model file names no subsystems; reactions are grouped by the subsystem or pathway that their identifiers have in BiGG, VMH, KEGG or MetaCyc, so a group may be only a fragment of its pathway.

reaction | equation | compartment | EC | gene rule | PMID
Nicotinamide ribonucleotide phosphohydrolase | H2O + NMN <=> Phosphate + N Ribosylnicotinamide | cytoplasm | 3.1.3.-, 3.1.3.5 | - | -
Protoporphyrinogen IX oxidase, aerobic (EC 1.3.3.4) | 3 O2 + 2 Protoporphyrinogen IX => 6 H2O + 2 Protoporphyrin | cytoplasm | 1.3.3.4 | - | -
Riboflavin synthase | 2 6,7-Dimethyl-8-(1-D-ribityl)lumazine => 4-(1-D-Ribitylamino)-5-aminouracil + Riboflavin | cytoplasm | 2.5.1.9 | - | -
7-aminomethyl-7-carbaguanine:NADP+oxidoreductase | 2 H+ + 2 NADPH + 7-cyano-7-carbaguanine => 7-Aminomethyl-7-carbaguanine + 2 NADP+ | cytoplasm | 1.7.1.13 | - | -
Aspartate 1-decarboxylase | L-Aspartate + H+ => Beta-Alanine + CO2 | cytoplasm | 4.1.1.11, 4.1.1.15 | - | -
Aminoglycoside 6-adenylyltransferase (EC 2.7.7.-) | ATP + H+ + L-Serine => Diphosphate + (L-Seryl)adenylate | cytoplasm | - | - | -
3,4-Dihydroxy-2-butanone-4-phosphate synthase | D-Ribulose 5-phosphate => 3,4-dihydroxy-2-butanone 4-phosphate + Formate + H+ | cytoplasm | 4.1.99.12 | - | -
Glutamyl-tRNA reductase | L-Glutamyl-tRNA(Glu) + H+ + NADPH => L-Glutamate 1-semialdehyde + NADP+ + TRNA (Glu) | cytoplasm | 1.2.1.70 | - | -
Bis-molybdenum cofactor synthase | Molybdenum cofactor + Adenylated molybdopterin => AMP + Bis-molybdenum cofactor + Copper | cytoplasm | - | - | -
Pantothenate kinase | ATP + (R)-Pantothenate => D-4-Phosphopantothenate + ADP + H+ | cytoplasm | 2.7.1.33 | - | -
1-Deoxy-D-xylulose kinase | ATP + 1-deoxy-D-xylulose => ADP + 1-deoxy-D-xylulose 5-phosphate + H+ | cytoplasm | 2.7.1 | - | -
L-aspartate oxidase | L-Aspartate + Menaquinone 8 => H+ + Iminoaspartate + Menaquinol 8 | cytoplasm | - | - | -
Quinolinate synthase | Dihydroxyacetone phosphate + Iminoaspartate => 2 H2O + Phosphate + Quinolinate | cytoplasm | 2.5.1.72 | - | -
Biotin synthase (EC 2.8.1.6) | S-Adenosyl-L-methionine + Dethiobiotin + Sulfur => Biotin + 5-Deoxyadenosine + H+ + L-Methionine | cytoplasm | 2.8.1.6 | - | -
4-amino-4-deoxychorismate synthase | Chorismate + L-Glutamine => 4-amino-4-deoxychorismate + L-Glutamate | cytoplasm | 2.6.1.85 | - | -
O-Phospho-4-hydroxy-L-threonine:2-oxoglutarate aminotransferase | L-Glutamate + 2-Oxo-3-hydroxy-4-phosphobutanoate <=> 2-Oxoglutarate + O-Phospho-4-hydroxy-L-threonine | cytoplasm | 2.6.1.52 | - | -
2-oxoglutarate decarboxylase | 2-Oxoglutarate + H+ + Thiamine diphosphate => CO2 + Succinate semialdehyde-thiamin diphosphate anion | cytoplasm | 4.1.1.71 | - | -
Dihydrofolate synthase | ATP + Dihydropteroate + L-Glutamate => ADP + 7,8-Dihydrofolate + H+ + Phosphate | cytoplasm | 6.3.2.12, 6.3.2.17 | - | -
6-carboxy-5,6,7,8-tetrahydropterinammonia-lyase | 6-Carboxy-5,6,7,8-tetrahydropterin | 6-Carboxytetrahydropterin => 7-deaza-7-carboxyguanine + Ammonium | cytoplasm | 4.3.99.3 | - | -
Isochorismate synthase | Chorismate <=> Isochorismate | cytoplasm | 5.4.4.2 | - | -
SUF [2Fe-2S] regeneration | [2Fe-1S] desulfurated iron-sulfur cluster + ATP + H2O + SufBCD scaffold complex + SufSE with bound sulfur => ADP + 5 H+ + Phosphate + SufBCD with bound [2Fe-2S] cluster + SufSE sulfur acceptor complex | cytoplasm | - | - | -
SUF Cysteine desulfuration | L-Cysteine + SufSE sulfur acceptor complex => L-Alanine + SufSE with bound sulfur | cytoplasm | - | - | -

Subsystem: Cofactor and Prosthetic Group Biosynthesis